One subsystem of output_orthofinder_from_ec042 (PaulineGHG/aucomana), a genome-scale metabolic model of an organism or community that the file does not name: 3 reactions and 3 genes.

1. adenylate kinase
   ATP + AMP <-> 2 ADP  (cytosol)
   Genes: SF0419

2. adenylosuccinate synthetase
   GTP + L-aspartate + IMP -> 2 H+ + adenylo-succinate + phosphate + GDP  (cytosol)
   Genes: SF4332

3. adenylosuccinate lyase
   adenylo-succinate <-> AMP + fumarate  (cytosol)
   Genes: SF1150

Subsystem: adenosine ribonucleotides de novo biosynthesis